Metabolic pathways - Paraphotobacterium marinum (part 4 of 6)
KEGG pathway pmai01100
Organism: Paraphotobacterium marinum (Prokaryotes > Bacteria > other Gammaproteobacteria > Paraphotobacterium)
Projected from a reference pathway through KEGG orthologs, so not all of it need apply to this organism.

Deoxyribonucleotide biosynthesis, ADP/GDP/CDP/UDP => dATP/dGTP/dCTP/dUTP (module M00053, partly present):
5) New starting compound: CDP <=> dCDP. dCDP + Thioredoxin disulfide + H2O <=> Thioredoxin + CDP (R02024, EC 1.17.4.1). Catalysed by ribonucleoside-diphosphate reductase alpha chain: CF386_06125; ribonucleoside-diphosphate reductase beta chain: CF386_06120.
6) dCDP <=> dCTP. Reaction R02326. No gene is listed for this step.
7) New starting compound: UDP <=> dUDP. dUDP + Thioredoxin disulfide + H2O <=> Thioredoxin + UDP (R02018, EC 1.17.4.1). Catalysed by ribonucleoside-diphosphate reductase alpha chain: CF386_06125; ribonucleoside-diphosphate reductase beta chain: CF386_06120.
8) dUDP <=> dUTP. Reaction R02331. No gene is listed for this step.

NAD biosynthesis, aspartate => quinolinate => NAD (module M00115, partly present):
1) L-Aspartate <=> Iminoaspartate. L-Aspartate + Oxygen <=> Iminoaspartate + Hydrogen peroxide (R00481, EC 1.4.3.16). Catalysed by L-aspartate oxidase: CF386_01785.
2) Iminoaspartate <=> Quinolinate. Quinolinate + 2 H2O + Orthophosphate <=> Iminoaspartate + Glycerone phosphate (R04292, EC 2.5.1.72). Catalysed by quinolinate synthase: CF386_06020.
3) Quinolinate <=> Nicotinate D-ribonucleotide. Nicotinate D-ribonucleotide + Diphosphate + CO2 <=> Quinolinate + 5-Phospho-alpha-D-ribose 1-diphosphate (R03348, EC 2.4.2.19). Catalysed by nicotinate-nucleotide pyrophosphorylase (carboxylating): CF386_02030.
4) Nicotinate D-ribonucleotide <=> Deamino-NAD+. ATP + Nicotinate D-ribonucleotide <=> Diphosphate + Deamino-NAD+ (R03005, EC 2.7.7.18). Catalysed by nicotinate-nucleotide adenylyltransferase: CF386_10835.
5) Deamino-NAD+ <=> NAD+. Reaction R00189 or R00257. No gene is listed for this step.

Galacturonate degradation, bacteria, galacturonate => pyruvate + glyceraldehyde-3P (module M00631, partly present):
1) D-Galacturonate <=> D-Tagaturonate. Reaction R01983. No gene is listed for this step.
2) D-Tagaturonate <=> D-Altronate. D-Altronate + NAD+ <=> D-Tagaturonate + NADH + H+ (R02555, EC 1.1.1.58). Catalysed by tagaturonate reductase: CF386_06460.
3) D-Altronate <=> 2-Dehydro-3-deoxy-D-gluconate. D-Altronate <=> 2-Dehydro-3-deoxy-D-gluconate + H2O (R01540, EC 4.2.1.7). Catalysed by altronate hydrolase: CF386_06465.
4) 2-Dehydro-3-deoxy-D-gluconate <=> 2-Dehydro-3-deoxy-6-phospho-D-gluconate. ATP + 2-Dehydro-3-deoxy-D-gluconate <=> ADP + 2-Dehydro-3-deoxy-6-phospho-D-gluconate (R01541, EC 2.7.1.45). Catalysed by 2-dehydro-3-deoxygluconokinase: CF386_06445.
5) 2-Dehydro-3-deoxy-6-phospho-D-gluconate <=> Pyruvate + D-Glyceraldehyde 3-phosphate. 2-Dehydro-3-deoxy-6-phospho-D-gluconate <=> D-Glyceraldehyde 3-phosphate + Pyruvate (R05605, EC 4.1.2.14). Catalysed by 2-dehydro-3-deoxyphosphogluconate aldolase / (4S)-4-hydroxy-2-oxoglutarate aldolase: CF386_06440.

Pyrimidine deoxyribonucleotide biosynthesis, UDP => dTTP (module M00938, partly present):
1) UDP <=> dUDP. Reaction R02018 (CF386_06125, CF386_06120), as in step 7 of module M00053.
2) dUDP <=> dUTP. Reaction R02331. No gene is listed for this step.
3) dUTP <=> dUMP. dUTP + H2O <=> dUMP + Diphosphate (R02100, EC 3.6.1.23). Catalysed by dUTP diphosphatase: CF386_02870.
4) dUMP <=> dTMP. dUMP + 5,10-Methylenetetrahydrofolate <=> Dihydrofolate + dTMP (R02101, EC 2.1.1.45). Catalysed by thymidylate synthase: CF386_04715.
5) dTMP <=> dTDP. ATP + dTMP <=> ADP + dTDP (R02094, EC 2.7.4.9). Catalysed by dTMP kinase: CF386_00430.
6) dTDP <=> dTTP. Reaction R02093. No gene is listed for this step.

Adenine ribonucleotide degradation, AMP => Urate (module M00958, partly present):
1) AMP <=> IMP. Reaction R00181. No gene is listed for this step.
2) IMP <=> Inosine. IMP + H2O <=> Inosine + Orthophosphate (R01126, EC 3.1.3.5). Catalysed by 5'-nucleotidase: CF386_10875.
3) From the substrate of step 1: AMP <=> Adenosine. AMP + H2O <=> Adenosine + Orthophosphate (R00183, EC 3.1.3.5). Catalysed by 5'-nucleotidase: CF386_10875.
4) Adenosine <=> Inosine. Adenosine + H2O <=> Inosine + Ammonia (R01560, EC 3.5.4.4). Catalysed by purine-nucleoside/S-methyl-5'-thioadenosine phosphorylase / adenosine deaminase: CF386_01555.
5) Inosine <=> Hypoxanthine. Inosine + Orthophosphate <=> Hypoxanthine + alpha-D-Ribose 1-phosphate (R01863, EC 2.4.2.1). Catalysed by purine-nucleoside phosphorylase: deoD (CF386_04885); purine-nucleoside/S-methyl-5'-thioadenosine phosphorylase / adenosine deaminase: CF386_01555.
6) Hypoxanthine <=> Xanthine. Reaction R01768 or R01769. No gene is listed for this step.
7) Xanthine <=> Urate. Reaction R02103 or R02107. No gene is listed for this step.

Phenylalanine biosynthesis, chorismate => phenylpyruvate => phenylalanine (module M00024, partly present):
1) Chorismate <=> Prephenate (R01715, EC 5.4.99.5). Catalysed by chorismate mutase: CF386_09010; chorismate mutase / prephenate dehydratase: CF386_01575, CF386_10375.
2) Prephenate <=> Phenylpyruvate. Prephenate <=> Phenylpyruvate + H2O + CO2 (R01373, EC 4.2.1.51, 4.2.1.91). Catalysed by cyclohexadienyl dehydratase: CF386_09825; chorismate mutase / prephenate dehydratase: CF386_01575, CF386_10375.
3) Phenylpyruvate <=> L-Phenylalanine. L-Phenylalanine + 2-Oxoglutarate <=> Phenylpyruvate + L-Glutamate (R00694, EC 2.6.1.9). Catalysed by histidinol-phosphate aminotransferase: hisC.

GABA (gamma-Aminobutyrate) shunt (module M00027, partly present):
1) L-Glutamate <=> 4-Aminobutanoate. L-Glutamate <=> 4-Aminobutanoate + CO2 (R00261, EC 4.1.1.15). Catalysed by glutamate decarboxylase: CF386_00020.
2) 4-Aminobutanoate <=> Succinate semialdehyde. Reaction R01648 or R10178. No gene is listed for this step.
3) Succinate semialdehyde <=> Succinate. Succinate semialdehyde + NAD+ + H2O <=> Succinate + NADH + H+ (R00713, EC 1.2.1.16). Catalysed by succinate-semialdehyde dehydrogenase / glutarate-semialdehyde dehydrogenase: CF386_10255. Alternatively: Succinate semialdehyde + NADP+ + H2O <=> Succinate + NADPH + H+ (R00714, EC 1.2.1.16, 1.2.1.79). Catalysed by succinate-semialdehyde dehydrogenase / glutarate-semialdehyde dehydrogenase: CF386_10255.

Adenine ribonucleotide biosynthesis, IMP => ADP,ATP (module M00049, partly present):
1) IMP <=> N6-(1,2-Dicarboxyethyl)-AMP. GTP + IMP + L-Aspartate <=> GDP + Orthophosphate + N6-(1,2-Dicarboxyethyl)-AMP (R01135, EC 6.3.4.4). Catalysed by adenylosuccinate synthase: CF386_04120.
2) N6-(1,2-Dicarboxyethyl)-AMP <=> AMP. N6-(1,2-Dicarboxyethyl)-AMP <=> Fumarate + AMP (R01083, EC 4.3.2.2). Catalysed by adenylosuccinate lyase: CF386_00615.
3) AMP <=> ADP. ATP + AMP <=> 2 ADP (R00127, EC 2.7.4.3). Catalysed by adenylate kinase: CF386_05655.
4) ADP <=> ATP. Reaction R00331. No gene is listed for this step.

ADP-LDmanHep biosynthesis, sedoheptulose-7P => ADP-LDmanHep (module M00064, partly present):
1) Sedoheptulose 7-phosphate <=> D-glycero-beta-D-manno-Heptose 7-phosphate. Reaction R05645. No gene is listed for this step.
2) D-glycero-beta-D-manno-Heptose 7-phosphate <=> D-glycero-beta-D-manno-Heptose 1,7-bisphosphate. ATP + D-glycero-beta-D-manno-Heptose 7-phosphate <=> ADP + D-glycero-beta-D-manno-Heptose 1,7-bisphosphate (R05646, EC 2.7.1.167). Catalysed by D-beta-D-heptose 7-phosphate kinase / D-beta-D-heptose 1-phosphate adenosyltransferase: CF386_04420.
3) D-glycero-beta-D-manno-Heptose 1,7-bisphosphate <=> D-glycero-beta-D-manno-Heptose 1-phosphate. D-glycero-beta-D-manno-Heptose 1,7-bisphosphate + H2O <=> D-glycero-beta-D-manno-Heptose 1-phosphate + Orthophosphate (R05647, EC 3.1.3.82). Catalysed by D-glycero-D-manno-heptose 1,7-bisphosphate phosphatase: CF386_01315.
4) D-glycero-beta-D-manno-Heptose 1-phosphate <=> ADP-D-glycero-beta-D-manno-heptose. ATP + D-glycero-beta-D-manno-Heptose 1-phosphate <=> Diphosphate + ADP-D-glycero-beta-D-manno-heptose (R05644, EC 2.7.7.70). Catalysed by D-beta-D-heptose 7-phosphate kinase / D-beta-D-heptose 1-phosphate adenosyltransferase: CF386_04420.
5) ADP-D-glycero-beta-D-manno-heptose <=> ADP-L-glycero-beta-D-manno-heptose. Reaction R05176. No gene is listed for this step.

C1-unit interconversion, prokaryotes (module M00140, partly present):
1) Tetrahydrofolate <=> 5,10-Methylenetetrahydrofolate. 5,10-Methylenetetrahydrofolate + Glycine + H2O <=> Tetrahydrofolate + L-Serine (R00945, EC 2.1.2.1). Catalysed by glycine hydroxymethyltransferase: glyA (CF386_07775).
2) 5,10-Methylenetetrahydrofolate <=> 5,10-Methenyltetrahydrofolate. 5,10-Methylenetetrahydrofolate + NADP+ <=> 5,10-Methenyltetrahydrofolate + NADPH (R01220, EC 1.5.1.5). Catalysed by methylenetetrahydrofolate dehydrogenase (NADP+) / methenyltetrahydrofolate cyclohydrolase: CF386_00855.
3) 5,10-Methenyltetrahydrofolate <=> 10-Formyltetrahydrofolate. 5,10-Methenyltetrahydrofolate + H2O <=> 10-Formyltetrahydrofolate + H+ (R01655, EC 3.5.4.9). Catalysed by methylenetetrahydrofolate dehydrogenase (NADP+) / methenyltetrahydrofolate cyclohydrolase: CF386_00855.
4) 10-Formyltetrahydrofolate <=> Tetrahydrofolate. Reaction R00943. No gene is listed for this step.

Glyoxylate cycle (module M00012, partly present):
1) Acetyl-CoA + Oxaloacetate <=> Citrate. Reaction R00351. No gene is listed for this step.
2) Citrate <=> cis-Aconitate. Reaction R01325. No gene is listed for this step.
3) cis-Aconitate <=> Isocitrate. Reaction R01900. No gene is listed for this step.
4) Isocitrate <=> Glyoxylate. Isocitrate <=> Succinate + Glyoxylate (R00479, EC 4.1.3.1). Catalysed by isocitrate/methylisocitrate lyase: CF386_05125.
5) Acetyl-CoA + Glyoxylate <=> (S)-Malate. (S)-Malate + CoA <=> Acetyl-CoA + H2O + Glyoxylate (R00472, EC 2.3.3.9). Catalysed by malate synthase: aceB (CF386_05120).
6) (S)-Malate <=> Oxaloacetate. Reaction R00342 (CF386_04240), as in step 7 of module M00011.

Ketone body biosynthesis, acetyl-CoA => acetoacetate/3-hydroxybutyrate/acetone (module M00088, partly present):
1) Acetyl-CoA <=> Acetoacetyl-CoA. Reaction R00238 (CF386_11585, CF386_05570), as in step 28 of module M00087.
2) Acetoacetyl-CoA + Acetyl-CoA <=> (S)-3-Hydroxy-3-methylglutaryl-CoA. Reaction R01978. No gene is listed for this step.
3) (S)-3-Hydroxy-3-methylglutaryl-CoA <=> Acetoacetate + Acetyl-CoA. Reaction R01360. No gene is listed for this step.
4) Acetoacetate <=> (R)-3-Hydroxybutanoate. (R)-3-Hydroxybutanoate + NAD+ <=> Acetoacetate + NADH + H+ (R01361, EC 1.1.1.30). Catalysed by 3-hydroxybutyrate dehydrogenase: CF386_02390, CF386_09105.
5) From the product of step 3: Acetoacetate <=> Acetone. Acetoacetate <=> Acetone + CO2 (R01366, EC 4.1.1.4). Catalysed by acetoacetate decarboxylase: CF386_02380.

Arginine succinyltransferase pathway, arginine => glutamate (module M00879, partly present):
1) L-Arginine <=> N2-Succinyl-L-arginine. Succinyl-CoA + L-Arginine <=> CoA + N2-Succinyl-L-arginine (R00832, EC 2.3.1.109). Catalysed by arginine N-succinyltransferase: astA (CF386_02615).
2) N2-Succinyl-L-arginine <=> N2-Succinyl-L-ornithine. N2-Succinyl-L-arginine + 2 H2O <=> N2-Succinyl-L-ornithine + CO2 + 2 Ammonia (R04189, EC 3.5.3.23). Catalysed by succinylarginine dihydrolase: astB (CF386_06410).
3) N2-Succinyl-L-ornithine <=> N-Succinyl-L-glutamate 5-semialdehyde. Reaction R04217. No gene is listed for this step.
4) N-Succinyl-L-glutamate 5-semialdehyde <=> N-Succinyl-L-glutamate. Reaction R05049. No gene is listed for this step.
5) N-Succinyl-L-glutamate <=> L-Glutamate. N-Succinyl-L-glutamate + H2O <=> L-Glutamate + Succinate (R00411, EC 3.5.1.96). Catalysed by succinylglutamate desuccinylase: CF386_07245, CF386_07250.

Thiamine salvage pathway, HMP/HET => TMP (module M00899, partly present):
1) 5-(2-Hydroxyethyl)-4-methylthiazole <=> 4-Methyl-5-(2-phosphooxyethyl)thiazole. Reaction R04448. No gene is listed for this step.
2) New starting compound: 4-Amino-5-hydroxymethyl-2-methylpyrimidine <=> 4-Amino-2-methyl-5-(phosphooxymethyl)pyrimidine. ATP + 4-Amino-5-hydroxymethyl-2-methylpyrimidine <=> ADP + 4-Amino-2-methyl-5-(phosphooxymethyl)pyrimidine (R03471, EC 2.7.1.49). Catalysed by hydroxymethylpyrimidine/phosphomethylpyrimidine kinase: thiD.
3) 4-Amino-2-methyl-5-(phosphooxymethyl)pyrimidine <=> 4-Amino-5-hydroxymethyl-2-methylpyrimidine diphosphate. Reaction R04509 (thiD), as in step 7 of module M00895.
4) 4-Amino-5-hydroxymethyl-2-methylpyrimidine diphosphate + 4-Methyl-5-(2-phosphooxyethyl)thiazole <=> Thiamin monophosphate. 4-Amino-5-hydroxymethyl-2-methylpyrimidine diphosphate + 4-Methyl-5-(2-phosphooxyethyl)thiazole <=> Diphosphate + Thiamin monophosphate (R03223, EC 2.5.1.3). Catalysed by thiamine-phosphate pyrophosphorylase: CF386_12600.

C10-C20 isoprenoid biosynthesis, bacteria (module M00364, partly present):
1) Dimethylallyl diphosphate + Isopentenyl diphosphate <=> Geranyl diphosphate. Dimethylallyl diphosphate + Isopentenyl diphosphate <=> Diphosphate + Geranyl diphosphate (R01658, EC 2.5.1.1). Catalysed by farnesyl diphosphate synthase: CF386_05320.
2) Geranyl diphosphate + Isopentenyl diphosphate <=> trans,trans-Farnesyl diphosphate. Geranyl diphosphate + Isopentenyl diphosphate <=> Diphosphate + trans,trans-Farnesyl diphosphate (R02003, EC 2.5.1.10). Catalysed by farnesyl diphosphate synthase: CF386_05320.
3) trans,trans-Farnesyl diphosphate + Isopentenyl diphosphate <=> Geranylgeranyl diphosphate. Reaction R02061. No gene is listed for this step.

C4-dicarboxylic acid cycle, phosphoenolpyruvate carboxykinase type (module M00170, partly present):
1) Phosphoenolpyruvate <=> Oxaloacetate. Orthophosphate + Oxaloacetate <=> H2O + Phosphoenolpyruvate + CO2 (R00345, EC 4.1.1.31). Catalysed by phosphoenolpyruvate carboxylase: CF386_02665.
2) Oxaloacetate <=> L-Aspartate. Reaction R00355. No gene is listed for this step.
3) L-Aspartate <=> Oxaloacetate. Reaction R00355. No gene is listed for this step.
4) Oxaloacetate <=> Phosphoenolpyruvate. ATP + Oxaloacetate <=> ADP + Phosphoenolpyruvate + CO2 (R00341, EC 4.1.1.49). Catalysed by phosphoenolpyruvate carboxykinase (ATP): pckA (CF386_03645).

Phosphatidylethanolamine (PE) biosynthesis, PA => PS => PE (module M00093, partly present):
1) Phosphatidate <=> CDP-diacylglycerol. CTP + Phosphatidate <=> Diphosphate + CDP-diacylglycerol (R01799, EC 2.7.7.41). Catalysed by phosphatidate cytidylyltransferase: CF386_01400.
2) CDP-diacylglycerol <=> Phosphatidylserine. Reaction R01800. No gene is listed for this step.
3) Phosphatidylserine <=> Phosphatidylethanolamine. Phosphatidylserine <=> Phosphatidylethanolamine + CO2 (R02055, EC 4.1.1.65). Catalysed by phosphatidylserine decarboxylase: psd (CF386_04050).

Guanine ribonucleotide degradation, GMP => Urate (module M00959, partly present):
1) GMP <=> Guanosine. GMP + H2O <=> Guanosine + Orthophosphate (R01227, EC 3.1.3.5). Catalysed by 5'-nucleotidase: CF386_10875.
2) Guanosine <=> Guanine. Guanosine + Orthophosphate <=> Guanine + alpha-D-Ribose 1-phosphate (R02147, EC 2.4.2.1). Catalysed by purine-nucleoside phosphorylase: deoD; purine-nucleoside/S-methyl-5'-thioadenosine phosphorylase / adenosine deaminase: CF386_01555.
3) Guanine <=> Xanthine. Reaction R01676. No gene is listed for this step.
4) Xanthine <=> Urate. Reaction R02103 or R02107. No gene is listed for this step.

UDP-GalNAcA biosynthesis, UDP-GlcNAc => UDP-GalNAcA (module M01036, partly present):
1) UDP-N-acetyl-alpha-D-glucosamine <=> UDP-N-acetyl-2-amino-2-deoxy-D-glucuronate. UDP-N-acetyl-alpha-D-glucosamine + 2 NAD+ + H2O <=> UDP-N-acetyl-2-amino-2-deoxy-D-glucuronate + 2 NADH + 2 H+ (R00421, EC 1.1.1.136). Catalysed by UDP-N-acetyl-D-glucosamine/UDP-N-acetyl-D-galactosamine dehydrogenase: CF386_02910.
2) UDP-N-acetyl-2-amino-2-deoxy-D-glucuronate <=> UDP-N-acetyl-D-galactosaminuronic acid. Reaction R08706. No gene is listed for this step.
3) From the substrate of step 1: UDP-N-acetyl-alpha-D-glucosamine <=> UDP-N-acetyl-D-galactosamine. Reaction R00418. No gene is listed for this step.
4) UDP-N-acetyl-D-galactosamine <=> UDP-N-acetyl-D-galactosaminuronic acid. UDP-N-acetyl-D-galactosamine + 2 NAD+ + H2O <=> UDP-N-acetyl-D-galactosaminuronic acid + 2 NADH + 2 H+ (R06894, EC 1.1.1.-). Catalysed by UDP-N-acetyl-D-glucosamine/UDP-N-acetyl-D-galactosamine dehydrogenase: CF386_02910.

CMP-Leg5Ac7Ac biosynthesis, UDP-BacNAc4NAc => CMP-Leg5Ac7Ac (module M01011, partly present):
1) UDP-N,N'-diacetylbacillosamine <=> 2,4-Diacetamido-2,4,6-trideoxy-D-mannopyranose. Reaction R10187. No gene is listed for this step.
2) 2,4-Diacetamido-2,4,6-trideoxy-D-mannopyranose <=> N,N'-Diacetyllegionaminate. 2,4-Diacetamido-2,4,6-trideoxy-D-mannopyranose + Phosphoenolpyruvate + H2O <=> N,N'-Diacetyllegionaminate + Orthophosphate (R10304, EC 2.5.1.101). Catalysed by N,N'-diacetyllegionaminate synthase: neuB (CF386_03205).
3) N,N'-Diacetyllegionaminate <=> CMP-N,N'-diacetyllegionaminate. CTP + N,N'-Diacetyllegionaminate <=> CMP-N,N'-diacetyllegionaminate + Diphosphate (R10182, EC 2.7.7.82). Catalysed by CMP-N,N'-diacetyllegionaminic acid synthase: CF386_03190.

Zeaxanthin biosynthesis, lycopene => beta-carotene => zeaxanthin (module M01045, partly present):
1) Lycopene <=> gamma-Carotene (R05341, EC 5.5.1.19). Catalysed by lycopene beta-cyclase: CF386_07915.
2) gamma-Carotene <=> beta-Carotene (R03824, EC 5.5.1.19). Catalysed by lycopene beta-cyclase: CF386_07915.
3) beta-Carotene => beta-Cryptoxanthin. Reaction R07558. No gene is listed for this step.
4) beta-Cryptoxanthin => Zeaxanthin. Reaction R07559. No gene is listed for this step.

GDP-Man biosynthesis, Fru-6P => GDP-Man (module M01000, partly present):
1) D-Fructose 6-phosphate <=> D-Mannose 6-phosphate. D-Mannose 6-phosphate <=> D-Fructose 6-phosphate (R00772, EC 5.3.1.8). Catalysed by mannose-6-phosphate isomerase: manA (CF386_07125).
2) D-Mannose 6-phosphate <=> D-Mannose 1-phosphate (R01818, EC 5.4.2.8). Catalysed by phosphomannomutase: CF386_11355.
3) D-Mannose 1-phosphate <=> GDP-mannose. Reaction R00885. No gene is listed for this step.

Further reactions:
- Propenoyl-CoA <=> Propanoyl-CoA. Propanoyl-CoA + NADP+ <=> Propenoyl-CoA + NADPH + H+ (R00919, EC 1.3.1.-). Catalysed by acrylyl-CoA reductase (NADPH): CF386_03405.
- 3-Oxo-OPC8-CoA <=> OPC6-CoA. OPC6-CoA + Acetyl-CoA <=> CoA + 3-Oxo-OPC8-CoA (R07891, EC 2.3.1.16). Catalysed by acetyl-CoA acyltransferase: CF386_05570.
- 3-Oxo-OPC6-CoA <=> OPC4-CoA. OPC4-CoA + Acetyl-CoA <=> CoA + 3-Oxo-OPC6-CoA (R07895, EC 2.3.1.16). Catalysed by acetyl-CoA acyltransferase: CF386_05570.
- 3-Oxo-OPC4-CoA <=> (+)-7-Isojasmonic acid CoA. (+)-7-Isojasmonic acid CoA + Acetyl-CoA <=> CoA + 3-Oxo-OPC4-CoA (R07899, EC 2.3.1.16). Catalysed by acetyl-CoA acyltransferase: CF386_05570.
- Acetoacetyl-CoA <=> (R)-3-Hydroxybutanoyl-CoA. (R)-3-Hydroxybutanoyl-CoA + NADP+ <=> Acetoacetyl-CoA + NADPH + H+ (R01977, EC 1.1.1.36). Catalysed by acetoacetyl-CoA reductase: CF386_11590.
- 2-Oxoglutarate <=> L-Glutamate. L-Glutamate + NADP+ + H2O <=> 2-Oxoglutarate + Ammonia + NADPH + H+ (R00248, EC 1.4.1.13). Catalysed by glutamate synthase (NADPH) large chain: CF386_04590; glutamate synthase (NADPH) small chain: CF386_04585.
- L-Methionine <=> S-Adenosyl-L-methionine. Orthophosphate + Diphosphate + S-Adenosyl-L-methionine <=> ATP + L-Methionine + H2O (R00177, EC 2.5.1.6). Catalysed by S-adenosylmethionine synthetase: metK (CF386_01880).
- 5'-Methylthioadenosine <=> 5-Methylthio-D-ribose. 5'-Methylthioadenosine + H2O <=> Adenine + 5-Methylthio-D-ribose (R01401, EC 3.2.2.9). Catalysed by adenosylhomocysteine nucleosidase: CF386_04580.
- 5-Methylthio-D-ribose <=> S-Methyl-5-thio-D-ribose 1-phosphate. ATP + 5-Methylthio-D-ribose <=> ADP + S-Methyl-5-thio-D-ribose 1-phosphate (R04143, EC 2.7.1.100). Catalysed by 5-methylthioribose kinase: CF386_10775.
- 5'-Methylthioadenosine <=> S-Methyl-5-thio-D-ribose 1-phosphate. 5'-Methylthioadenosine + Orthophosphate <=> Adenine + S-Methyl-5-thio-D-ribose 1-phosphate (R01402, EC 2.4.2.28). Catalysed by purine-nucleoside/S-methyl-5'-thioadenosine phosphorylase / adenosine deaminase: CF386_01555.
- Geranylgeranyl diphosphate <=> Prephytoene diphosphate. 2 Geranylgeranyl diphosphate <=> Diphosphate + Prephytoene diphosphate (R02065, EC 2.5.1.32). Catalysed by 15-cis-phytoene synthase: CF386_07910.
- Prephytoene diphosphate <=> 15-cis-Phytoene. Prephytoene diphosphate <=> Diphosphate + 15-cis-Phytoene (R04218, EC 2.5.1.32). Catalysed by 15-cis-phytoene synthase: CF386_07910.
- trans-Anhydromevalonate 5-phosphate <=> Isopentenyl phosphate. trans-Anhydromevalonate 5-phosphate <=> Isopentenyl phosphate + CO2 (R12895, EC 4.1.1.126). Catalysed by flavin prenyltransferase: CF386_07420.
- 5-Oxopentanoate <=> Glutarate. 5-Oxopentanoate + NAD+ + H2O <=> Glutarate + NADH + H+ (R02401, EC 1.2.1.20). Catalysed by succinate-semialdehyde dehydrogenase / glutarate-semialdehyde dehydrogenase: CF386_10255.
- Uridine <=> alpha-D-Ribose 1-phosphate. Uridine + Orthophosphate <=> Uracil + alpha-D-Ribose 1-phosphate (R01876, EC 2.4.2.3). Catalysed by uridine phosphorylase: CF386_09535, CF386_10340.
- Demethylmenaquinol <=> Menaquinol. Demethylmenaquinol + S-Adenosyl-L-methionine <=> Menaquinol + S-Adenosyl-L-homocysteine (R09736, EC 2.1.1.163). Catalysed by demethylmenaquinone methyltransferase / 2-methoxy-6-polyprenyl-1,4-benzoquinol methylase: CF386_03470.
- UDP-glucose <=> UDP-glucuronate. UDP-glucose + H2O + 2 NAD+ <=> UDP-glucuronate + 2 NADH + 2 H+ (R00286, EC 1.1.1.22). Catalysed by UDPglucose 6-dehydrogenase: CF386_03230.
- Cob(II)yrinate a,c diamide <=> Adenosyl cobyrinate a,c diamide. 2 ATP + 2 Cob(II)yrinate a,c diamide + [Reduced NADPH---hemoprotein reductase] <=> 2 Triphosphate + 2 Adenosyl cobyrinate a,c diamide + [Oxidized NADPH---hemoprotein reductase] (R12184, EC 2.5.1.17). Catalysed by cob(I)alamin adenosyltransferase: cobO (CF386_00500).
- (3S)-3-Hydroxyadipyl-CoA <=> 3-Oxoadipyl-CoA. (3S)-3-Hydroxyadipyl-CoA + NAD+ <=> 3-Oxoadipyl-CoA + NADH + H+ (R06941, EC 1.1.1.157). Catalysed by 3-hydroxybutyryl-CoA dehydrogenase: CF386_05585.
- 3-Oxoadipyl-CoA <=> Succinyl-CoA. Succinyl-CoA + Acetyl-CoA <=> CoA + 3-Oxoadipyl-CoA (R00829, EC 2.3.1.16). Catalysed by acetyl-CoA acyltransferase: CF386_05570.
- Coproporphyrin III <=> Fe-coproporphyrin III. Fe-coproporphyrin III + 2 H+ <=> Coproporphyrin III + Fe2+ (R11329, EC 4.99.1.9). Catalysed by protoporphyrin/coproporphyrin ferrochelatase: CF386_05660.
- (2S,3R)-3-Hydroxybutane-1,2,3-tricarboxylate <=> Succinate. (2S,3R)-3-Hydroxybutane-1,2,3-tricarboxylate <=> Pyruvate + Succinate (R00409, EC 4.1.3.30). Catalysed by isocitrate/methylisocitrate lyase: CF386_05125; methylisocitrate lyase: prpB (CF386_09705).
- L-Leucine <=> 4-Methyl-2-oxopentanoate. L-Leucine + 2-Oxoglutarate <=> 4-Methyl-2-oxopentanoate + L-Glutamate (R01090, EC 2.6.1.42). Catalysed by branched-chain amino acid aminotransferase: CF386_03240.
- L-Galactose <=> L-Galactono-1,4-lactone. L-Galactose + NAD+ <=> L-Galactono-1,4-lactone + NADH + H+ (R07675, EC 1.1.1.122). Catalysed by D-threo-aldose 1-dehydrogenase: CF386_06455, CF386_09425, CF386_12430.
- Pyruvate <=> L-Alanine. L-Alanine + 2-Oxoglutarate <=> Pyruvate + L-Glutamate (R00258, EC 2.6.1.2). Catalysed by alanine-synthesizing transaminase: CF386_00810.
- N-Acetyl-L-citrulline <=> L-Citrulline. N-Acetyl-L-citrulline + H2O <=> Acetate + L-Citrulline (R09107, EC 3.5.1.16). Catalysed by acetylornithine deacetylase: CF386_08310.
- Anthraniloyl-CoA <=> 2-Methylquinolin-4-ol. Anthraniloyl-CoA + 2 Malonyl-CoA <=> 2-Methylquinolin-4-ol + 3 CO2 + 3 CoA (R12049, EC 2.3.1.-). Catalysed by acyl carrier protein: CF386_00445, CF386_11445, CF386_11450.
- Indoleglycerol phosphate <=> Indole. Indoleglycerol phosphate <=> Indole + D-Glyceraldehyde 3-phosphate (R02340, EC 4.2.1.20). Catalysed by tryptophan synthase alpha chain: trpA; tryptophan synthase beta chain: trpB.
- Acetate <=> Acetyl-CoA. ATP + Acetate + CoA <=> AMP + Diphosphate + Acetyl-CoA (R00235, EC 6.2.1.1). Catalysed by acetyl-CoA synthetase: CF386_04005.
- L-Gulonate <=> L-Gulono-1,4-lactone. L-Gulono-1,4-lactone + H2O <=> L-Gulonate (R02933, EC 3.1.1.17). Catalysed by gluconolactonase: CF386_12225.
- 5,10-Methylenetetrahydrofolate <=> 5-Methyltetrahydrofolate. 5-Methyltetrahydrofolate + NAD+ <=> 5,10-Methylenetetrahydrofolate + NADH + H+ (R07168, EC 1.5.1.54). Catalysed by methylenetetrahydrofolate reductase (NADH): metF (CF386_02675).
- Thiamin monophosphate <=> Thiamine. Thiamin monophosphate + H2O <=> Thiamine + Orthophosphate (R02135, EC 3.1.3.100). Catalysed by ribosome biogenesis GTPase / thiamine phosphate phosphatase: CF386_04055.
- UDP-L-Ara4FN <=> Undecaprenyl phosphate alpha-L-Ara4FN. UDP-L-Ara4FN + di-trans,poly-cis-Undecaprenyl phosphate <=> Undecaprenyl phosphate alpha-L-Ara4FN + UDP (R07661, EC 2.4.2.53). Catalysed by undecaprenyl-phosphate 4-deoxy-4-formamido-L-arabinose transferase: CF386_10915, CF386_11325.
- L-Threonine <=> 2-Oxobutanoate. L-Threonine <=> 2-Oxobutanoate + Ammonia (R00996, EC 4.3.1.19). Catalysed by threonine dehydratase: ilvA (CF386_03250).
- S-Adenosyl-L-homocysteine <=> S-Ribosyl-L-homocysteine. S-Adenosyl-L-homocysteine + H2O <=> S-Ribosyl-L-homocysteine + Adenine (R00194, EC 3.2.2.9). Catalysed by adenosylhomocysteine nucleosidase: CF386_04580.
- 7,8-Dihydroneopterin 3'-triphosphate <=> 6-Pyruvoyltetrahydropterin. 7,8-Dihydroneopterin 3'-triphosphate <=> 6-Pyruvoyltetrahydropterin + Triphosphate (R04286, EC 4.2.3.12). Catalysed by 6-pyruvoyltetrahydropterin/6-carboxytetrahydropterin synthase: queD.
- Ammonia <=> L-Glutamine. ATP + L-Glutamate + Ammonia <=> ADP + Orthophosphate + L-Glutamine (R00253, EC 6.3.1.2). Catalysed by glutamine synthetase: glnA (CF386_03630).
- (2R)-3-Sulfolactate <=> 3-Sulfopyruvate. (2R)-3-Sulfolactate + NAD+ <=> 3-Sulfopyruvate + NADH + H+ (R07136, EC 1.1.1.37). Catalysed by malate dehydrogenase: CF386_04240.
- L-Aspartate 4-semialdehyde <=> L-2,4-Diaminobutanoate. L-Glutamate + L-Aspartate 4-semialdehyde <=> 2-Oxoglutarate + L-2,4-Diaminobutanoate (R06977, EC 2.6.1.76). Catalysed by diaminobutyrate-2-oxoglutarate transaminase: CF386_00315.
- L-Tyrosine <=> 3-(4-Hydroxyphenyl)pyruvate. L-Tyrosine + 2-Oxoglutarate <=> 3-(4-Hydroxyphenyl)pyruvate + L-Glutamate (R00734, EC 2.6.1.9). Catalysed by histidinol-phosphate aminotransferase: hisC.
- Reduced FMN <=> FMN. Reduced FMN + NAD+ <=> FMN + NADH + H+ (R05705, EC 1.5.1.41). Catalysed by NAD(P)H-flavin reductase: CF386_02950.
- L-Serine <=> Pyruvate. L-Serine <=> Pyruvate + Ammonia (R00220, EC 4.3.1.17, 4.3.1.19). Catalysed by L-serine dehydratase: CF386_06225; threonine dehydratase: ilvA.
- 8-Amino-7-(carboxyamino)nonanoate <=> Dethiobiotin. 8-Amino-7-(carboxyamino)nonanoate + ATP <=> Dethiobiotin + ADP + Orthophosphate (R12934, EC 6.3.3.3). Catalysed by dethiobiotin synthetase: bioD.
- UMP <=> UDP. ATP + UMP <=> ADP + UDP (R00158, EC 2.7.4.22). Catalysed by uridylate kinase: CF386_01415.
- 1D-myo-Inositol 3-phosphate <=> myo-Inositol. 1D-myo-Inositol 3-phosphate + H2O <=> myo-Inositol + Orthophosphate (R01187, EC 3.1.3.25). Catalysed by myo-inositol-1(or 4)-monophosphatase: CF386_05145.
- (R)-2-Methylmalate <=> 2-Methylmaleate. (R)-2-Methylmalate <=> 2-Methylmaleate + H2O (R03896, EC 4.2.1.35). Catalysed by 3-isopropylmalate/(R)-2-methylmalate dehydratase large subunit: CF386_12485.
- 2-Methylmaleate <=> D-erythro-3-Methylmalate. 2-Methylmaleate + H2O <=> D-erythro-3-Methylmalate (R03898, EC 4.2.1.35). Catalysed by 3-isopropylmalate/(R)-2-methylmalate dehydratase large subunit: CF386_12485.
- D-Galactose <=> alpha-D-Galactose (R10619, EC 5.1.3.3). Catalysed by aldose 1-epimerase: galM (CF386_11660).
- 1-Acyl-sn-glycerol 3-phosphate <=> Phosphatidate. Phosphatidate + CoA <=> 1-Acyl-sn-glycerol 3-phosphate + Acyl-CoA (R02241, EC 2.3.1.51). Catalysed by 1-acyl-sn-glycerol-3-phosphate acyltransferase: CF386_11845.
- (S)-1-Pyrroline-5-carboxylate <=> L-Proline. L-Proline + NAD+ <=> (S)-1-Pyrroline-5-carboxylate + NADH + H+ (R01248, EC 1.5.1.2). Catalysed by pyrroline-5-carboxylate reductase: CF386_08505.
- D-glycero-alpha-D-manno-Heptose 1,7-bisphosphate <=> D-glycero-alpha-D-manno-Heptose 1-phosphate. D-glycero-alpha-D-manno-Heptose 1,7-bisphosphate + H2O <=> D-glycero-alpha-D-manno-Heptose 1-phosphate + Orthophosphate (R09771, EC 3.1.3.83). Catalysed by D-glycero-D-manno-heptose 1,7-bisphosphate phosphatase: CF386_01315.
- delta-Carotene <=> alpha-Carotene (R06962, EC 5.5.1.19). Catalysed by lycopene beta-cyclase: CF386_07915.
- 1,6-Anhydro-N-acetyl-beta-muramate <=> N-Acetylmuramic acid 6-phosphate. ATP + 1,6-Anhydro-N-acetyl-beta-muramate + H2O <=> ADP + N-Acetylmuramic acid 6-phosphate (R12755, EC 2.7.1.170). Catalysed by anhydro-N-acetylmuramic acid kinase: CF386_10685.
- 3-Methyl-2-oxobutanoic acid + Acetyl-CoA <=> alpha-Isopropylmalate. alpha-Isopropylmalate + CoA <=> Acetyl-CoA + 3-Methyl-2-oxobutanoic acid + H2O (R01213, EC 2.3.3.13). Catalysed by 2-isopropylmalate synthase: CF386_04345.
- alpha-Isopropylmalate <=> 2-Isopropylmaleate + H2O (R03968, EC 4.2.1.33). Catalysed by 3-isopropylmalate/(R)-2-methylmalate dehydratase large subunit: CF386_12485.
- (2R,3S)-3-Isopropylmalate <=> 2-Isopropylmaleate + H2O (R04001, EC 4.2.1.33). Catalysed by 3-isopropylmalate/(R)-2-methylmalate dehydratase large subunit: CF386_12485.
- L-Arogenate <=> L-Phenylalanine. L-Arogenate <=> L-Phenylalanine + H2O + CO2 (R00691, EC 4.2.1.51, 4.2.1.91). Catalysed by cyclohexadienyl dehydratase: CF386_09825; chorismate mutase / prephenate dehydratase: CF386_01575, CF386_10375.
- N-Acetyl-D-glucosamine <=> N-Acetyl-D-glucosamine 6-phosphate. ATP + N-Acetyl-D-glucosamine <=> ADP + N-Acetyl-D-glucosamine 6-phosphate (R01201, EC 2.7.1.59). Catalysed by N-acetylglucosamine kinase: CF386_06775.
- D-Glucose 1-phosphate <=> D-Glucose 6-phosphate (R08639, EC 5.4.2.2). Catalysed by phosphoglucomutase: CF386_05730.
- Hexadecanoic acid <=> Palmitoyl-CoA. ATP + Hexadecanoic acid + CoA <=> AMP + Palmitoyl-CoA + Diphosphate (R01280, EC 6.2.1.3). Catalysed by long-chain-fatty-acid---CoA ligase: CF386_12095.
